Pathway: Lipopolysaccharide biosynthesis - Campylobacter jejuni subsp. doylei 269.97
KEGG pathway cjd00540
Organism: Campylobacter jejuni subsp. doylei 269.97 (Prokaryotes > Bacteria > Campylobacterota > Campylobacter)
Derived from the reference map by orthology, which does not show that the pathway is active here.
Class: Metabolism > Glycan biosynthesis and metabolism

Lipopolysaccharide (LPS) is the major component of the outer membrane of Gram-negative bacteria consisting of three domains: a hydrophobic anchor called lipid A, a non-repeating core oligosaccharide (OS) and a repetitive glycan polymer called O-antigen or O-polysaccharide (O-PS). The enzymes for the biosynthesis of lipid A are well conserved among Gram-negative bacterial species. The core OS connecting lipid A with O-antigen is divided into inner and outer parts. Five core types, K-12 and R1-R4, are identified in Escherichia coli, with the common inner part composed of Kdo (ketodeoxyoctulosonic acid) and Hep (heptose) residues and the outer part made of various sugar residues. O-antigen is the most variable part used for serotyping of pathogenic Escherichia coli, where about 170 types are known. All three domains are involved in toxicity, pathogenicity, antimicrobial resistance and other activities.

KDO2-lipid A biosynthesis, Raetz pathway, LpxL-LpxM type (module M00060, partly present):
Step 1: UDP-N-acetyl-alpha-D-glucosamine => UDP-3-O-(3-hydroxytetradecanoyl)-N-acetylglucosamine. (3R)-3-Hydroxytetradecanoyl-[acyl-carrier protein] + UDP-N-acetyl-alpha-D-glucosamine <=> Acyl-carrier protein + UDP-3-O-(3-hydroxytetradecanoyl)-N-acetylglucosamine (R04567, EC 2.3.1.129). Catalysed by UDP-N-acetylglucosamine acyltransferase: lpxA (JJD26997_1696).
Step 2: UDP-3-O-(3-hydroxytetradecanoyl)-N-acetylglucosamine => UDP-3-O-(3-hydroxytetradecanoyl)-D-glucosamine. UDP-3-O-(3-hydroxytetradecanoyl)-N-acetylglucosamine + H2O <=> UDP-3-O-(3-hydroxytetradecanoyl)-D-glucosamine + Acetate (R04587, EC 3.5.1.108). Catalysed by UDP-3-O-[3-hydroxymyristoyl] N-acetylglucosamine deacetylase: lpxC (JJD26997_0145).
Step 3: UDP-3-O-(3-hydroxytetradecanoyl)-D-glucosamine => UDP-2,3-bis(3-hydroxytetradecanoyl)glucosamine. UDP-3-O-(3-hydroxytetradecanoyl)-D-glucosamine + (3R)-3-Hydroxytetradecanoyl-[acyl-carrier protein] <=> UDP-2,3-bis(3-hydroxytetradecanoyl)glucosamine + Acyl-carrier protein (R04550, EC 2.3.1.191). Catalysed by UDP-3-O-[3-hydroxymyristoyl] glucosamine N-acyltransferase: lpxD (JJD26997_1093).
Step 4: UDP-2,3-bis(3-hydroxytetradecanoyl)glucosamine => Lipid X. UDP-2,3-bis(3-hydroxytetradecanoyl)glucosamine + H2O <=> UMP + Lipid X (R04549, EC 3.6.1.54). Catalysed by UDP-2,3-diacylglucosamine hydrolase: JJD26997_1685.
Step 5: UDP-2,3-bis(3-hydroxytetradecanoyl)glucosamine + Lipid X => Lipid A disaccharide. UDP-2,3-bis(3-hydroxytetradecanoyl)glucosamine + Lipid X <=> UDP + Lipid A disaccharide (R04606, EC 2.4.1.182). Catalysed by lipid-A-disaccharide synthase: lpxB (JJD26997_1683).
Step 6: Lipid A disaccharide => 2,3,2'3'-Tetrakis(3-hydroxytetradecanoyl)-D-glucosaminyl-1,6-beta-D-glucosamine 1,4'-bisphosphate. ATP + Lipid A disaccharide <=> ADP + 2,3,2'3'-Tetrakis(3-hydroxytetradecanoyl)-D-glucosaminyl-1,6-beta-D-glucosamine 1,4'-bisphosphate (R04657, EC 2.7.1.130). Catalysed by tetraacyldisaccharide 4'-kinase: lpxK (JJD26997_1199).
Step 7: 2,3,2'3'-Tetrakis(3-hydroxytetradecanoyl)-D-glucosaminyl-1,6-beta-D-glucosamine 1,4'-bisphosphate => 3-Deoxy-D-manno-octulosonyl-lipid IV(A). 2,3,2'3'-Tetrakis(3-hydroxytetradecanoyl)-D-glucosaminyl-1,6-beta-D-glucosamine 1,4'-bisphosphate + CMP-3-deoxy-D-manno-octulosonate <=> 3-Deoxy-D-manno-octulosonyl-lipid IV(A) + CMP (R04658, EC 2.4.99.12). Catalysed by 3-deoxy-D-manno-octulosonic-acid transferase: waaA (JJD26997_1299).
Step 8: 3-Deoxy-D-manno-octulosonyl-lipid IV(A) => KDO2-lipid IVA. 3-Deoxy-D-manno-octulosonyl-lipid IV(A) + CMP-3-deoxy-D-manno-octulosonate <=> KDO2-lipid IVA + CMP (R05074, EC 2.4.99.13). Catalysed by 3-deoxy-D-manno-octulosonic-acid transferase: waaA.
Step 9: KDO2-lipid IVA => Lauroyl-KDO2-lipid IV(A). Dodecanoyl-[acyl-carrier protein] + KDO2-lipid IVA <=> Lauroyl-KDO2-lipid IV(A) + Acyl-carrier protein (R05146, EC 2.3.1.241). Catalysed by Kdo2-lipid IVA lauroyltransferase/acyltransferase: waaM (JJD26997_0587).
Step 10: Lauroyl-KDO2-lipid IV(A) => KDO2-lipid A. Reaction R05075. No gene is listed for this step.

Further reactions:
- 1-Dephospho-KDO2-lipid A => 1-PEtN-KDO2-lipid A. Phosphatidylethanolamine + 1-Dephospho-KDO2-lipid A <=> Diacylglycerol + 1-PEtN-KDO2-lipid A (R12202, EC 2.7.8.43). Catalysed by lipid A ethanolaminephosphotransferase: JJD26997_1725.
- KDO2-lipid A => KDO2-lipid A 1-(2-aminoethyl diphosphate). Phosphatidylethanolamine + KDO2-lipid A <=> Diacylglycerol + KDO2-lipid A 1-(2-aminoethyl diphosphate) (R11555, EC 2.7.8.43). Catalysed by lipid A ethanolaminephosphotransferase: JJD26997_1725.
- KDO2-lipid A 1-(2-aminoethyl diphosphate) => KDO2-lipid A 1,4'-bis(2-aminoethyl diphosphate). Phosphatidylethanolamine + KDO2-lipid A 1-(2-aminoethyl diphosphate) <=> Diacylglycerol + KDO2-lipid A 1,4'-bis(2-aminoethyl diphosphate) (R11557, EC 2.7.8.43). Catalysed by lipid A ethanolaminephosphotransferase: JJD26997_1725.
- Octadecanoyl-[acyl-carrier protein] + H. pylori KDO2-lipid IVA <=> Stearoyl-KDO2-lipid IVA + Acyl-carrier protein (R12193, EC 2.3.1.-). Catalysed by Kdo2-lipid IVA lauroyltransferase/acyltransferase: waaM.
- 3-Deoxy-D-manno-octulosonyl-lipid IV(A) + CMP-3-deoxy-D-manno-octulosonate <=> Di[3-deoxy-D-manno-octulosonyl]-lipid IV(A) + CMP (R06285, EC 2.4.99.13). Catalysed by 3-deoxy-D-manno-octulosonic-acid transferase: waaA.

Other genes on the map:
- waaC (JJD26997_0588): lipopolysaccharide heptosyltransferase I [K02841; EC 2.4.99.23]
- waaF (JJD26997_0580): ADP-heptose--LPS heptosyltransferase II [K02843; EC 2.4.99.24]
